AGORA2 Hafnia alvei ATCC 51873: Beta-alanine metabolism
Organism: Hafnia alvei ATCC 51873
4 reactions and 6 genes.
Reactions are grouped by the subsystem they have in other AGORA2 strains.

reaction | equation | compartment | EC | gene rule | PMID
ABUTD: Aminobutyraldehyde Dehydrogenase | 4-Aminobutanal + Water + Nicotinamide adenine dinucleotide → 4-Aminobutanoate + 2 proton + Nicotinamide adenine dinucleotide - reduced | cytoplasm | 1.2.1.-, 1.2.1.19, 1.2.1.3 | g.23113.CDS.4185 or g.23113.CDS.792 or g.23113.CDS.47 or g.23113.CDS.2420 or g.23113.CDS.1699 | -
ABUTR: 4-Aminobutyraldehyde:nad[c]+ oxidoreductase | 4-Aminobutanal + Water + Nicotinamide adenine dinucleotide phosphate ⇌ 4-Aminobutanoate + 2 proton + Nicotinamide adenine dinucleotide phosphate - reduced | cytoplasm | 1.2.1.3 | g.23113.CDS.4185 | -
ASP1DC: Aspartate 1-Decarboxylase | L-aspartate + proton → beta-alanine + Carbon dioxide | cytoplasm | 4.1.1.11, 4.1.1.15 | 1002364.3.3049.peg | -
BAMPPALDOX: Beta-Aminopropion Aldehyde:NAD+ Oxidoreductase | beta-Aminopropion aldehyde + Water + Nicotinamide adenine dinucleotide → beta-alanine + 2 proton + Nicotinamide adenine dinucleotide - reduced | cytoplasm | - | g.23113.CDS.4185 | -